Thiamine metabolism in Streptococcus pyogenes str. Manfredo
Subsystem of 160491.19 (emmamglass/PATHGENN), a genome-scale metabolic model of Streptococcus pyogenes str. Manfredo. It holds 3 reactions and 4 genes.
The model file names no subsystems; reactions are grouped by the subsystem or pathway that their identifiers have in BiGG, VMH, KEGG or MetaCyc, so a group may be only a fragment of its pathway.
The model names genes by KEGG entries, such as salb:XNR_1589. These are probably homologs, not this organism's own genes.

1. Rxnqt-4191.D (rxn33098_c), EC 3.1.3.-, 3.1.3.100, 3.1.3.2
   Thiamine phosphate + H2O → Thiamin + Phosphate + H+  (cytosol)
   Genes: salb:XNR_1589 or psuu:Psuf_007680 or spf:SpyM50202

2. Thiamine Pyrophosphokinase (rxn32226_c), EC 2.7.6.2
   ATP + Thiamin ⇌ AMP + TPP + H+  (cytosol)
   Genes: spf:SpyM50204

3. Thiamin Diphosphate Phosphohydrolase (rxn31790_c), EC 3.6.1.15
   H2O + TPP ⇌ Phosphate + H+ + Thiamine phosphate  (cytosol)
   Genes: salb:XNR_1589 or psuu:Psuf_007680 or spf:SpyM50202